pyruvate fermentation to propanoate I in an organism or community that the file does not name
Subsystem of GCA_003269275.1 (dienerlab/2026_strain_course), a genome-scale metabolic model of an organism or community that the file does not name. It holds 3 reactions and 9 genes.

1. (R)-Methylmalonyl-CoA CoA-carbonylmutase (rxn00602_c0), EC 5.4.99.2
   L-methylmalonyl-CoA <-> Succinyl-CoA  (cytosol)
   Genes: (QLTS01000005_1_37 or QLTS01000008_1_78) and QLTS01000005_1_38

2. Propanoyl-CoA: succinate CoA-transferase (rxn09174_c0), EC 2.8.3.27
   Succinate + Propionyl-CoA <-> Succinyl-CoA + Propionate  (cytosol)
   Genes: QLTS01000005_1_6 or QLTS01000008_1_77

3. (S)-2-Methyl-3-oxopropanoyl-CoA:pyruvate carboxyltransferase (rxn00678_c0), EC 2.1.3.1
   Pyruvate + D-methylmalonyl-CoA <-> Oxaloacetate + Propionyl-CoA  (cytosol)
   Genes: QLTS01000004_1_100 or QLTS01000007_1_82 or QLTS01000008_1_95 or QLTS01000020_1_1

Genes: QLTS01000005_1_37, QLTS01000008_1_78, QLTS01000005_1_38, QLTS01000004_1_100, QLTS01000007_1_82, QLTS01000008_1_95, QLTS01000020_1_1, QLTS01000005_1_6, QLTS01000008_1_77